phenylpropanoid biosynthesis in an organism or community that the file does not name
Subsystem of filtered-Reactions.tbl (DriesClose/Validation-PaRMMoSaHN), a genome-scale metabolic model of an organism or community that the file does not name. It holds 12 reactions and 4 genes.

reaction | equation | compartment | EC | gene rule | PMID
4-Coumarate:CoA ligase (AMP-forming) | ATP + CoA + 4-Coumarate → H+ + AMP + PPi + 4-Coumaroyl-CoA | cytosol | 6.2.1.12 | OCPOBL_00465 or OCPOBL_19090 or OCPOBL_28280 | -
Caffeate:CoA ligase (AMP-forming) | ATP + CoA + Caffeate → H+ + AMP + PPi + Caffeoyl-CoA | cytosol | 6.2.1.12 | OCPOBL_00465 or OCPOBL_19090 or OCPOBL_28280 | -
Ferulate:CoA ligase (AMP-forming) | ATP + CoA + Ferulate → H+ + AMP + PPi + Feruloyl-CoA | cytosol | 6.2.1.12 | OCPOBL_00465 or OCPOBL_19090 or OCPOBL_28280 | -
Sinapate:CoA ligase (AMP-forming) | ATP + CoA + Sinapate → H+ + AMP + PPi + Sinapoyl-CoA | cytosol | 6.2.1.12 | OCPOBL_00465 or OCPOBL_19090 or OCPOBL_28280 | -
trans-Cinnamate:CoA ligase (AMP-forming) | ATP + CoA + (E)-Cinnamate → H+ + AMP + PPi + Cinnamoyl-CoA | cytosol | 6.2.1.12 | OCPOBL_00465 or OCPOBL_19090 or OCPOBL_28280 | -
coniferyl alcohol:NADP+ oxidoreductase | NADP + Coniferol ⇌ H+ + NADPH + Ferulaldehyde | cytosol | 1.1.1.195 | OCPOBL_18875 | -
cinnamyl-alcohol:NADP+ oxidoreductase | H+ + NADPH + Cinnamaldehyde ⇌ NADP + Styrylcarbinol | cytosol | 1.1.1.195 | OCPOBL_18875 | -
Sinapyl alcohol:NADP+ oxidoreductase | H+ + NADPH + Sinapaldehyde ⇌ NADP + Sinapyl alcohol | cytosol | 1.1.1.195 | OCPOBL_18875 | -
4-Coumaryl alcohol:NADP+ oxidoreductase | H+ + NADPH + p-Coumaraldehyde ⇌ NADP + p-Coumaryl alcohol | cytosol | 1.1.1.195 | OCPOBL_18875 | -
cinnamyl-alcohol:NADP+ oxidoreductase | H+ + NADPH + 5-Hydroxyconiferaldehyde ⇌ NADP + 5-Hydroxyconiferyl alcohol | cytosol | 1.1.1.195 | OCPOBL_18875 | -
cinnamyl-alcohol:NADP+ oxidoreductase | H+ + NADPH + Caffeyl aldehyde ⇌ NADP + Caffeyl alcohol | cytosol | 1.1.1.195 | OCPOBL_18875 | -
4-coumarate:CoA ligase (AMP-forming) | ATP + CoA + 5-Hydroxyferulate → AMP + PPi + 5-Hydroxyferuloyl-CoA | cytosol | 6.2.1.12 | OCPOBL_00465 or OCPOBL_19090 or OCPOBL_28280 | -